Sulfur metabolism in Escherichia coli O26 H11 str CVM10021
Subsystem of AGORA2 Escherichia coli O26 H11 str CVM10021, a genome-scale metabolic model of Escherichia coli O26 H11 str CVM10021, version 2.01. It holds 8 reactions and 10 genes.

1. Adenosine phosphosulfate reductase (Menaquinol) (APSRmq), EC 1.8.4.8
   Menaquinol 8 + Phosphoadenosine phosphosulfate -> 2 H+ + Menaquinone 8 + adenosine 3,5-bismonophosphate(4-) + Sulfite  (cytosol)
   Genes: 1165950.3.2603_12.peg

2. sulfite reductase (NADPH2) (SULRi), EC 1.8.1.2
   5 H+ + 3 NADPH + Sulfite -> 3 H2O + Hydrogen sulfide + 3 NADP+  (cytosol)
   Genes: 1165950.3.2604_14.peg or 1165950.3.2605_15.peg

3. Thiosulfate Sulfurtransferase (THSFST), EC 2.8.1.1
   hydrogen cyanide + thiosulfate(2-) <-> H+ + Sulfite + thiocyanate  (cytosol)
   Genes: BC55_RS10870

4. Sulfate adenyltransferase (SADT2), EC 2.7.7.4
   ATP + GTP + H2O + sulfate -> 5-adenylyl sulfate(2-) + GDP + phosphate + Diphosphate  (cytosol)
   Genes: BC55_RS14470 and BC55_RS14475

5. Taurine dioxygenase (TAUDO), EC 1.14.11.17
   2-Oxoglutarate + O2 + Taurine -> Aminoacetaldehyde + CO2 + H+ + Sulfite + Succinate  (cytosol)
   Genes: BC55_RS22590

6. FMN-dependent monooxygenase taurine (TFMO2)
   Reduced FMN + O2 + Taurine -> Aminoacetaldehyde + FMN + H2O + H+ + Sulfite  (cytosol)
   Genes: BC55_RS12345

7. AMP,sulfite:thioredoxin-disulfide oxidoreductase(adenosine-5-phosphosulfate-forming) (PAAMOR), EC 1.8.4.10
   H2O + Phosphoadenosine phosphosulfate + Reduced thioredoxin -> AMP + 2 H+ + phosphate + Sulfite + Oxidized thioredoxin  (cytosol)
   Genes: unknown gene and BC55_RS14415

8. Thioredoxin reductase (EC 1.8.1.9) (TRDRr)
   H+ + NADPH + Oxidized thioredoxin <-> NADP+ + Reduced thioredoxin  (cytosol)
   Genes: BC55_RS03690

Genes: 1165950.3.2603_12.peg, BC55_RS14415, BC55_RS14470, BC55_RS14475, 1165950.3.2604_14.peg, 1165950.3.2605_15.peg, BC55_RS22590, BC55_RS12345, BC55_RS10870, BC55_RS03690